Beta-alanine metabolism in Klebsiella pneumoniae 500 1420
Subsystem of AGORA2 Klebsiella pneumoniae 500 1420, a genome-scale metabolic model of Klebsiella pneumoniae 500 1420, version 2.01. It holds 8 reactions and 30 genes.
Reactions are grouped by the subsystem they have in other AGORA2 strains.

1. Aminobutyraldehyde Dehydrogenase (ABUTD), EC 1.2.1.-, 1.2.1.19, 1.2.1.3
   4-Aminobutanal + H2O + NAD+ → 4-Aminobutanoate + 2 H+ + NADH  (cytoplasm)
   Genes: WP_004151035.1 or WP_004151810.1 or WP_004151779.1 or J052_RS06065 or WP_004151568.1 or WP_004150814.1 or WP_004152003.1 or J052_RS19495 or J052_RS04185 or WP_002915818.1 or WP_002901243.1 or J052_RS11730 or J052_RS11700 or WP_004884666.1 or WP_002913227.1 or J052_RS12480 or WP_002920570.1 or J052_RS01620 or J052_RS14000

2. 4-Aminobutyraldehyde:nad[c]+ oxidoreductase (ABUTR), EC 1.2.1.3
   4-Aminobutanal + H2O + NADP+ ⇌ 4-Aminobutanoate + 2 H+ + NADPH  (cytoplasm)
   Genes: WP_004151035.1 or WP_004151810.1 or WP_004151779.1 or J052_RS06065 or WP_004151568.1 or WP_004152003.1 or WP_004150814.1 or J052_RS19495 or J052_RS04185 or WP_002915818.1 or WP_002901243.1

3. Aspartate 1-Decarboxylase (ASP1DC), EC 4.1.1.11, 4.1.1.15
   L-aspartate + H+ → beta-alanine + CO2  (cytoplasm)
   Genes: WP_002888834.1 or J052_RS21995 or WP_002916576.1

4. beta-Alanyl-N(pai)-methyl-L-histidine hydrolase (BAMHH)
   Anserine + H2O ⇌ 3-Methylhistidine + beta-alanine  (cytoplasm)
   Genes: WP_004152060.1

5. N-(D-1-carboxyethyl)-beta-alanine:NAD+ oxidoreductase(beta-alanine-forming) (CEBALAOR)
   beta-Alanopine + H2O + NAD+ ⇌ beta-alanine + H+ + NADH + Pyruvate  (cytoplasm)
   Genes: J052_RS22520 or WP_002888320.1 or WP_002894255.1

6. N-Acetyl-beta-alanine amidohydrolase (NABALAAH)
   H2O + N-Acetyl-beta-alanine ⇌ Acetate + beta-alanine  (cytoplasm)
   Genes: J052_RS18590 or WP_002894747.1

7. beta-Alanyl-CoA cmmonia-lyase (BACOAAL)
   beta-Alanyl-CoA ⇌ H+ + Ammonium + acryloyl-CoA(4-)  (cytoplasm)
   Genes: J052_RS26045 or WP_004146283.1

8. Beta-Aminopropion Aldehyde:NAD+ Oxidoreductase (BAMPPALDOX)
   beta-Aminopropion aldehyde + H2O + NAD+ → beta-alanine + 2 H+ + NADH  (cytoplasm)
   Genes: WP_004151035.1 or WP_004151810.1 or WP_004151779.1 or J052_RS06065 or WP_004150814.1 or WP_004152003.1 or J052_RS19495 or WP_004151568.1 or WP_002901243.1 or J052_RS04185 or WP_002915818.1 or J052_RS14000

Genes: WP_004151035.1, WP_004151810.1, WP_004151779.1, J052_RS06065, WP_004151568.1, WP_004150814.1, WP_004152003.1, J052_RS19495, J052_RS04185, WP_002915818.1, WP_002901243.1, J052_RS11730, J052_RS11700, WP_004884666.1, WP_002913227.1, J052_RS12480, WP_002920570.1, J052_RS01620, J052_RS14000, WP_002888834.1, J052_RS21995, WP_002916576.1, J052_RS26045, WP_004146283.1, WP_004152060.1, J052_RS22520, WP_002888320.1, WP_002894255.1, J052_RS18590, WP_002894747.1